# Dioxin degradation - Ralstonia solanacearum UY031
KEGG pathway rsy00621
Organism: Ralstonia solanacearum UY031 (Prokaryotes > Bacteria > Betaproteobacteria > Ralstonia)
Derived from the reference map by orthology, which does not show that the pathway is active here.
Only part of this genome's gene assignments is listed here.
Class: Metabolism > Xenobiotics biodegradation and metabolism

Dioxins and dioxin-like compounds, including PCDDs, PCDFs and PCBs, are persistent organic pollutants (POPs) that are resistant to environmental degradation. However, POPs can be degraded by certain microorganisms with acquisition of a novel set of enzymes, such as biphenyl degradation by Paraburkholderia xenovorans LB400 involving four novel enzymes encoded in operon-like structures. DDT, another POP, and carbazol are also known to be degraded in similar pathways.

Reactions
2-Hydroxymuconate <=> gamma-Oxalocrotonate (R03966, EC 5.3.2.6). Catalysed by 4-oxalocrotonate tautomerase: ywhB (RSUY_10250), RSUY_47480.
